Lactobacillus fermentum strain 279 (Tjmoutinho/Lactobacillus), a genome-scale metabolic model of Limosilactobacillus fermentum: subsystems with one or two reactions
The model file names no subsystems; reactions are grouped by the subsystem or pathway that their identifiers have in BiGG, VMH, KEGG or MetaCyc, so a group may be only a fragment of its pathway.

1. trans-2-Methyl-5-isopropylhexa-2,5-dienal dehydrogenase, EC 1.2.1.-
   H2O + NAD + trans-2-Methyl-5-isopropylhexa-2,5-dienal <-> NADH + 2 H+ + trans-2-Methyl-5-isopropylhexa-2,5-dienoic acid  (cytosol)
   Genes: 1613_._165_._peg_._1324
2. cis-2-Methyl-5-isopropylhexa-2,5-dienal dehydrogenase, EC 1.2.1.-
   H2O + NAD + cis-2-Methyl-5-isopropylhexa-2,5-dienal <-> NADH + 2 H+ + cis-2-Methyl-5-isopropylhexa-2,5-dienoic acid  (cytosol)
   Genes: 1613_._165_._peg_._1324
Subsystem: Limonene and pinene degradation

1. S-ribosylhomocysteine lyase, EC 4.4.1.21
   S-Ribosylhomocysteine -> Homocysteine + 4-5-dihydroxy-2-3-pentanedione  (cytosol)
   Genes: 1613_._165_._peg_._194
Subsystem: S-adenosyl-L-methionine cycle I

1. ATP:D-fructose-6-phosphate 1-phosphotransferase, EC 2.7.1.11
   ATP + D-fructose-6-phosphate <-> ADP + H+ + D-fructose-1,6-bisphosphate  (cytosol)
   Genes: 1613_._165_._peg_._1721 or 1613_._165_._peg_._604
2. D-Fructose-1,6-bisphosphate 1-phosphohydrolase, EC 3.1.3.11
   H2O + D-fructose-1,6-bisphosphate -> Phosphate + D-fructose-6-phosphate  (cytosol)
   Genes: 1613_._165_._peg_._421
Subsystem: Methane metabolism

1. Guanosine aminohydrolase, EC 3.5.4.15
   H2O + H+ + Guanosine <-> NH3 + Xanthosine  (cytosol)
   Genes: 1613_._165_._peg_._413
Subsystem: superpathway of purines degradation in plants

1. Spermidine:putrescine 4-aminobutyltransferase (propane-1,3-diamine-forming), EC 2.5.1.44, 2.5.1.45
   Putrescine + Spermidine <-> 1,3-Propanediamine + Homospermidine  (cytosol)
   Genes: 1613_._165_._peg_._1972
Subsystem: homospermidine biosynthesis

1. diphosphate phosphohydrolase, EC 3.6.1.1
   H2O + PPi -> 2 Phosphate + H+  (cytosol)
   Genes: 1613_._165_._peg_._1278
Subsystem: (aminomethyl)phosphonate degradation

1. Putrescine:putrescine 4-aminobutyltransferase (ammonia-forming), EC 2.5.1.44
   2 Putrescine <-> NH3 + Homospermidine  (cytosol)
   Genes: 1613_._165_._peg_._1972
Subsystem: Tropane, piperidine and pyridine alkaloid biosynthesis

1. CTP:ethanolamine-phosphate cytidylyltransferase, EC 2.7.7.14
   CTP + Ciliatine <-> PPi + H+ + CMPciliatine  (cytosol)
   Genes: 1613_._165_._peg_._562
Subsystem: Phosphonate and phosphinate metabolism

1. galactarate hydro-lyase (5-dehydro-4-deoxy-D-glucarate-forming), EC 4.2.1.42
   D-Mucic acid -> H2O + 5-Dehydro-4-deoxy-D-glucarate  (cytosol)
   Genes: 1613_._165_._peg_._639
2. rxn07493, EC 2.7.7.-, 2.7.7.69
   Phosphate + H+ + GDP-L-galactose <-> GDP + L-Galactose 1-phosphate  (cytosol)
   Genes: 1613_._165_._peg_._1299
Subsystem: Ascorbate and aldarate metabolism

1. 2-deoxy-D-gluconate 3-dehydrogenase, EC 1.1.1.125
   NAD + 2-Deoxy-D-gluconate <-> NADH + H+ + 3-Dehydro-2-deoxy-D-gluconate  (cytosol)
   Genes: 1613_._165_._peg_._1146
Subsystem: 2-deoxy-D-glucose 6-phosphate degradation

1. 1D-myo-Inositol 1-phosphate phosphohydrolase, EC 3.1.3.25
   H2O + Inositol 1-phosphate -> Phosphate + L-Inositol  (cytosol)
   Genes: 1613_._165_._peg_._2091
2. 1D-myo-Inositol 4-phosphate phosphohydrolase, EC 3.1.3.25
   H2O + Inositol 4-phosphate -> Phosphate + L-Inositol  (cytosol)
   Genes: 1613_._165_._peg_._2091
Subsystem: Inositol phosphate metabolism

1. N-(D-1-carboxyethyl)-beta-alanine:NAD+ oxidoreductase (beta-alanine-forming), EC 1.5.1.26
   H2O + NAD + beta-Alanopine <-> NADH + Pyruvate + H+ + beta-Alanine  (cytosol)
   Genes: 1613_._165_._peg_._1296
Subsystem: pyruvate fermentation to opines

1. L-Citrulline N5-carbamoyldihydrolase, EC 3.5.1.20
   H2O + 2 H+ + Citrulline <-> CO2 + NH3 + Ornithine  (cytosol)
   Genes: 1613_._165_._peg_._1230
Subsystem: L-proline biosynthesis II (from arginine)

1. rxn07312, EC 2.1.1.41
   S-Adenosyl-L-methionine + Cycloartenol <-> S-Adenosyl-homocysteine + H+ + 24-Methylenecycloartanol  (cytosol)
   Genes: 1613_._165_._peg_._1297
2. S-Adenosyl-L-methionine:zymosterol C-methyltransferase, EC 2.1.1.41
   S-Adenosyl-L-methionine + Zymosterol <-> S-Adenosyl-homocysteine + H+ + Fecosterol  (cytosol)
   Genes: 1613_._165_._peg_._1297
Subsystem: Steroid biosynthesis

1. sucrose:sucrose 1'-beta-D-fructosyltransferase, EC 2.4.1.99
   2 Sucrose <-> D-Glucose + 1F-beta-D-Fructosylsucrose  (cytosol)
   Genes: 1613_._165_._peg_._1548 or 1613_._165_._peg_._649
Subsystem: fructan biosynthesis

1. glycerol transport in/out via diffusion reversible
   Glycerol [cytosol] <-> Glycerol [extracellular]
   Genes: 1613_._165_._peg_._1422
Subsystem: glycerol degradation I

1. ATP:3'-dephospho-CoA 5-triphosphoribosyltransferase, EC 2.4.2.52, 2.7.8.25
   ATP + Dephospho-CoA <-> Adenine + 2'-(5''-triphosphoribosyl)-3'-dephospho-CoA  (cytosol)
   Genes: 1613_._165_._peg_._371
Subsystem: citrate lyase activation

1. rxn03762, EC 2.5.1.66
   L-Arginine + Glyceraldehyde3-phosphate <-> Phosphate + H+ + L-N2-(2-Carboxyethyl)arginine  (cytosol)
   Genes: 1613_._165_._peg_._302 or 1613_._165_._peg_._384
Subsystem: Clavulanic acid biosynthesis

1. Acylamide aminohydrolase, EC 3.5.1.4
   H2O + Benzamide -> NH3 + Benzoate  (cytosol)
   Genes: 1613_._165_._peg_._1446
Subsystem: Aminobenzoate degradation

1. (S)-3-Hydroxybutanoyl-CoA:NADP+ oxidoreductase, EC 1.1.1.157, 1.1.1.36
   NADP + 3-Hydroxybutanoyl-CoA <-> NADPH + 2 H+ + Acetoacetyl-CoA  (cytosol)
   Genes: 1613_._165_._peg_._1028
Subsystem: acetyl-CoA fermentation to butanoate II

1. acetyl-CoA:acetoacetyl-CoA C-acetyltransferase (thioester-hydrolysing, carboxymethyl-forming), EC 2.3.3.10, 4.1.3.5
   H2O + Acetyl-CoA + Acetoacetyl-CoA -> CoA + H+ + HMG-CoA  (cytosol)
   Genes: 1613_._165_._peg_._92
Subsystem: Synthesis and degradation of ketone bodies

1. D-glucose transport in via proton symport
   D-Glucose [extracellular] + H+ [extracellular] <-> D-Glucose [cytosol] + H+ [cytosol]
   Genes: 1613_._165_._peg_._686
Subsystem: 1,3-propanediol biosynthesis (engineered)

1. rxn07261, EC 2.7.8.1
   CMP + 2 H+ + Plasmenylethanolamine <-> CDPethanolamine + 1-Alkenyl-2-acylglycerol  (cytosol)
   Genes: 1613_._165_._peg_._33
2. CDPethanolamine:1-alkyl-2-acylglycerol ethanolaminephosphotransferase, EC 2.7.8.1
   CDPethanolamine + 1-Alkyl-2-acylglycerol <-> CMP + 2 H+ + 1-Alkyl-2-acylglycerophosphoethanolamine  (cytosol)
   Genes: 1613_._165_._peg_._33
Subsystem: Ether lipid metabolism

1. ATP:lipoate adenylyltransferase, EC 2.7.7.63
   ATP + Lipoate <-> PPi + Lipoyl-AMP  (cytosol)
   Genes: 1613_._165_._peg_._1000 or 1613_._165_._peg_._1953 or 1613_._165_._peg_._323
Subsystem: Lipoic acid metabolism

1. UDP galactose:undecaprenyl-phosphate galactose phosphotransferase, EC 2.7.8.6
   UDP-galactose + Undecaprenylphosphate <-> UMP + alpha-D-Galactosyl-diphosphoundecaprenol  (cytosol)
   Genes: 1613_._165_._peg_._1179
Subsystem: succinoglycan biosynthesis

1. rxn03921, EC 1.2.1.-
   H2O + NAD + 1-Hydroxy-2-naphthaldehyde <-> NADH + 2 H+ + 1-Hydroxy-2-naphthoate  (cytosol)
   Genes: 1613_._165_._peg_._1324
2. 2-formylbenzoate:NAD+ oxidoreductase, EC 1.2.1.78
   H2O + NAD + o-Formylbenzoic acid <-> NADH + 2 H+ + Phthalate  (cytosol)
   Genes: 1613_._165_._peg_._1324
Subsystem: Polycyclic aromatic hydrocarbon degradation

1. trans-3-Chloro-2-propene-1-ol:NAD+ oxidoreductase, EC 1.1.1.1
   NAD + trans-3-Chloro-2-propene-1-ol <-> NADH + H+ + 3-Chloroallyl aldehyde  (cytosol)
   Genes: 1613_._165_._peg_._1168 or 1613_._165_._peg_._1513 or 1613_._165_._peg_._1711 or 1613_._165_._peg_._1960 or 1613_._165_._peg_._268 or 1613_._165_._peg_._766
2. cis-3-Chloro-2-propene-1-ol:NAD+ oxidoreductase, EC 1.1.1.1
   NAD + cis-3-Chloro-2-propene-1-ol <-> NADH + H+ + cis-3-Chloroallyl aldehyde  (cytosol)
   Genes: 1613_._165_._peg_._1168 or 1613_._165_._peg_._1513 or 1613_._165_._peg_._1711 or 1613_._165_._peg_._1960 or 1613_._165_._peg_._268 or 1613_._165_._peg_._766
Subsystem: Chloroalkane and chloroalkene degradation

1. S-Adenosyl-L-methionine:5,7,4'-trihydroxyflavone 4'-O-methyltransferase, EC 2.1.1.75
   S-Adenosyl-L-methionine + Apigenin <-> S-Adenosyl-homocysteine + H+ + Acacetin  (cytosol)
   Genes: 1613_._165_._peg_._699
Subsystem: Flavone and flavonol biosynthesis

1. Farnesyl diphosphate:Isopentenyl diphosphate farnesyl cistransferase, EC 2.5.1.-
   Isopentenyldiphosphate + Farnesyldiphosphate -> PPi + H+ + trans,trans,cis-Geranylgeranyl diphosphate  (cytosol)
   Genes: 1613_._165_._peg_._81
Subsystem: rubber biosynthesis

1. beta-alanyl-CoA ammonia-lyase (acryloyl-CoA-forming), EC 4.3.1.6
   beta-Alanyl-CoA <-> NH3 + Acrylyl-CoA  (cytosol)
   Genes: 1613_._165_._peg_._166
2. L-aspartate 1-carboxy-lyase (beta-alanine-forming), EC 4.1.1.11, 4.1.1.15
   L-Aspartate + H+ -> CO2 + beta-Alanine  (cytosol)
   Genes: 1613_._165_._peg_._862
Subsystem: beta-Alanine metabolism

1. nitrite:NADP+ oxidoreductase, EC 1.7.1.2, 1.7.1.3
   H2O + NADP + Nitrite <-> NADPH + H+ + Nitrate  (cytosol)
   Genes: 1613_._165_._peg_._2063
Subsystem: Nitrogen metabolism

1. dimethylallyl-diphosphate:leachianone-G 2''-dimethylallyltransferase, EC 2.5.1.71
   DMAPP + Leachianone G <-> PPi + H+ + Sophoraflavanone G  (cytosol)
   Genes: 1613_._165_._peg_._533
Subsystem: sophoraflavanone G biosynthesis

1. rxn11040, EC 1.1.1.343, 1.1.1.44
   NAD + 6-Phospho-D-gluconate <-> NADH + CO2 + D-Ribulose5-phosphate  (cytosol)
   Genes: 1613_._165_._peg_._1913
Subsystem: heterolactic fermentation

1. F(1)-ATPase, EC 3.6.3.14, 7.1.2.2
   ADP [cytosol] + Phosphate [cytosol] + 4 H+ [extracellular] <-> H2O [cytosol] + ATP [cytosol] + 3 H+ [cytosol]
   Genes: 1613_._165_._peg_._378 and 1613_._165_._peg_._379 and 1613_._165_._peg_._380 and 1613_._165_._peg_._381 and 1613_._165_._peg_._382
Subsystem: ATP biosynthesis

1. alanine racemase, EC 5.1.1.1
   L-Alanine <-> D-Alanine  (cytosol)
   Genes: 1613_._165_._peg_._834 or 1613_._165_._peg_._1550
2. D-AlanineD-Alanine ligase (ADP-forming), EC 6.3.2.4
   ATP + 2 D-Alanine -> ADP + Phosphate + H+ + Ala-Ala  (cytosol)
Subsystem: D-Alanine metabolism

1. CTP:3-deoxy-D-manno-octulosonate cytidylyltransferase, EC 2.7.7.38
   CTP + KDO -> PPi + H+ + CMP-KDO  (cytosol)
   Genes: 1613_._165_._peg_._80
Subsystem: Lipopolysaccharide biosynthesis

1. D-lactate dehydrogenase, EC 1.1.-.-, 1.1.2.4, 1.1.5.-
   D-Lactate + Ubiquinone-8 -> Pyruvate + Ubiquinol-8  (cytosol)
   Genes: 1613_._165_._peg_._1138 or 1613_._165_._peg_._2050 or 1613_._165_._peg_._2122 or 1613_._165_._peg_._963
Subsystem: superpathway of methylglyoxal degradation

1. dihydronicotinamide adenine dinucleotide-coenzyme Q reductase, EC 1.6.5.2, 1.6.5.3, 1.6.5.9
   NADH + H+ + Ubiquinone-8 -> NAD + Ubiquinol-8  (cytosol)
   Genes: 1613_._165_._peg_._947
Subsystem: aerobic respiration I (cytochrome c)

1. 2'-hydroxybiphenyl-2-sulfinate sulfohydrolase, EC 3.13.1.3
   H2O + 2'-Hydroxybiphenyl-2-sulfinate <-> Sulfite + 2-Biphenylol  (cytosol)
   Genes: 1613_._165_._peg_._1363
Subsystem: dibenzothiophene desulfurization

1. (3S)-3-Hydroxyacyl-CoA:NAD+ oxidoreductase, EC 1.1.1.35
   NAD + (Hydroxymethylphenyl)succinyl-CoA <-> NADH + H+ + Benzoylsuccinyl-CoA  (cytosol)
   Genes: 1613_._165_._peg_._1028
Subsystem: Toluene degradation

1. violaxanthin-neoxanthin isomerase (epoxide-opening), EC 5.3.99.9
   Violaxanthin <-> Neoxanthin  (cytosol)
   Genes: 1613_._165_._peg_._1541 or 1613_._165_._peg_._408 or 1613_._165_._peg_._720
2. violaxanthin-neoxanthin isomerase (epoxide-opening), EC 5.3.99.9
   9'-cis-Neoxanthin <-> 9-cis-Violaxanthin  (cytosol)
   Genes: 1613_._165_._peg_._1541 or 1613_._165_._peg_._408 or 1613_._165_._peg_._720
Subsystem: Carotenoid biosynthesis

1. (Z)-phenylacetaldehyde-oxime hydro-lyase, EC 4.99.1.7
   (Z)-Phenylacetaldehyde oxime <-> H2O + Benzyl cyanide  (cytosol)
   Genes: 1613_._165_._peg_._834
Subsystem: Cyanoamino acid metabolism

1. Trichloroethanol:NAD+ oxidoreductase, EC 1.1.1.1
   NADH + H+ + Chloral hydrate <-> H2O + NAD + Trichloroethanol  (cytosol)
   Genes: 1613_._165_._peg_._1168 or 1613_._165_._peg_._1513 or 1613_._165_._peg_._1711 or 1613_._165_._peg_._1960 or 1613_._165_._peg_._268 or 1613_._165_._peg_._766
Subsystem: Metabolism of xenobiotics by cytochrome P450

1. CMP-N-acetylneuraminate:alpha-N-acetylneuraminyl-2,3-beta-D-galactoside alpha-2,8-N-acetylneuraminyltransferase, EC 2.4.99.8
   CMP-N-acetylneuraminate + GM3 <-> CMP + H+ + GD3  (cytosol)
   Genes: 1613_._165_._peg_._458
Subsystem: Glycosphingolipid biosynthesis - ganglio series

1. S-methylmethionine homocysteine transmethylase, EC 2.1.1.10
   Homocysteine + S-Methyl-L-methionine <-> 2 L-Methionine + H+  (cytosol)
   Genes: 1613_._165_._peg_._1956
Subsystem: L-methionine salvage from L-homocysteine

1. 2-Isopentenyl-diphosphate:ATP delta2-isopentenyltransferase, EC 2.5.1.-, 2.5.1.112
   ATP + DMAPP <-> PPi + H+ + Isopentenyl-ATP  (cytosol)
   Genes: 1613_._165_._peg_._595
2. 2-Isopentenyl-diphosphate:ADP delta2-isopentenyltransferase, EC 2.5.1.-, 2.5.1.112
   ADP + DMAPP <-> PPi + H+ + Isopentenyl-ADP  (cytosol)
   Genes: 1613_._165_._peg_._595
Subsystem: Zeatin biosynthesis

1. rxn04658, EC 1.2.1.-
   NADPH + H+ + N2-Acetyl-L-aminoadipyl-delta-phosphate -> NADP + Phosphate + N2-Acetyl-L-aminoadipate semialdehyde  (cytosol)
   Genes: 1613_._165_._peg_._1324
Subsystem: L-lysine biosynthesis V

1. (2E,6E)-farnesyl-diphosphate lyase [(3E,6E)-alpha-farnesene-forming], EC 4.2.3.46
   Farnesyldiphosphate <-> PPi + H+ + alpha-Farnesene  (cytosol)
   Genes: 1613_._165_._peg_._970
Subsystem: Sesquiterpenoid and triterpenoid biosynthesis

1. 5-fluorouridine monophosphate:diphosphate phospho-alpha-D-ribosyl-transferase, EC 2.4.2.10
   PRPP + 5-FU <-> PPi + 5-Fluorouridine monophosphate  (cytosol)
   Genes: 1613_._165_._peg_._715
2. 5'-deoxy-5-fluorocytidine aminohydrolase, EC 3.5.4.5
   H2O + H+ + 5'-Deoxy-5-fluorocytidine <-> NH3 + Doxifluridine  (cytosol)
   Genes: 1613_._165_._peg_._461
Subsystem: Drug metabolism - other enzymes

1. AMID5, EC 3.5.1.4
   H2O + Acrylamide -> NH3 + Acrylate  (cytosol)
   Genes: 1613_._165_._peg_._1446
Subsystem: Styrene degradation

1. methyloxaloacetate carboxy-lyase (2-oxobutanoate-forming), EC 4.1.1.3
   CO2 + 2-Oxobutyrate <-> H+ + Methyloxaloacetate  (cytosol)
   Genes: 1613_._165_._peg_._740
Subsystem: C5-Branched dibasic acid metabolism

1. 3,4-Dihydroxyphenylethyleneglycol:NAD+ oxidoreductase, EC 1.1.1.1
   NAD + 3,4-Dihydroxyphenylethyleneglycol <-> NADH + H+ + 3,4-Dihydroxymandelaldehyde  (cytosol)
   Genes: 1613_._165_._peg_._1168 or 1613_._165_._peg_._1513 or 1613_._165_._peg_._1711 or 1613_._165_._peg_._1960 or 1613_._165_._peg_._268 or 1613_._165_._peg_._766
Subsystem: Tyrosine metabolism

1. ATP:Sedoheptulose 7-phosphate 1-phosphotransferase, EC 2.7.1.11
   ATP + Sedoheptulose7-phosphate <-> ADP + H+ + Sedoheptulose 1,7-bisphosphate  (cytosol)
   Genes: 1613_._165_._peg_._1721 or 1613_._165_._peg_._604
Subsystem: sedoheptulose bisphosphate bypass

1. dTDP-4-amino-4,6-dideoxy-D-glucose ammonia-lyase(dTDP-3-oxo-4,6-dideoxy-D-glucose-forming), EC 4.3.1.-
   dTDP-4-amino-4,6-dideoxy-D-glucose <-> NH3 + dTDP-3-oxo-4,6-dideoxy-D-glucose  (cytosol)
   Genes: 1613_._165_._peg_._1249
Subsystem: Polyketide sugar unit biosynthesis

1. D-glucose-6-phosphate:NADP+ 1-oxidoreductase, EC 1.1.1.363, 1.1.1.49
   NADP + D-glucose-6-phosphate <-> NADPH + H+ + 6-phospho-D-glucono-1-5-lactone  (cytosol)
   Genes: 1613_._165_._peg_._662
Subsystem: pentose phosphate pathway (oxidative branch) I

1. S-adenosyl-L-methionine:S-adenosyl-L-methionine 3-amino-3-carboxypropyltransferase, EC 2.5.1.43
   3 S-Adenosyl-L-methionine <-> 4 H+ + 3 5-Methylthioadenosine + Nicotianamine  (cytosol)
   Genes: 1613_._165_._peg_._873
Subsystem: 2'-deoxymugineic acid phytosiderophore biosynthesis

1. UDP-N-acetyl-D-mannosamine:N-acetyl-beta-D-glucosaminyldiphosphoundecaprenol beta-1,4-N-acetylmannosaminyltransferase, EC 2.4.1.187
   UDP-N-acetyl-D-mannosamine + Undecaprenyl diphospho N-acetyl-glucosamine -> UDP + N-Acetyl-beta-D-mannosaminyl-1,4-N-acetyl-D- glucosaminyldiphosphoundecaprenol  (cytosol)
Subsystem: poly(ribitol phosphate) wall teichoic acid biosynthesis I (B. subtilis)

1. UDP-N-acetyl-D-glucosamine:undecaprenyl-phosphate N-acetyl-D-glucosamine phosphotransferase, EC 2.7.8.33
   UDP-N-acetylglucosamine + Undecaprenylphosphate -> UMP + Undecaprenyl diphospho N-acetyl-glucosamine  (cytosol)
Subsystem: enterobacterial common antigen biosynthesis

1. (S)-3-methyl-2-oxopentanoate:NAD+ 2-oxidoreductase (CoA-methylbutanoylating), EC 1.2.1.-, 1.2.1.25
   NAD + CoA + 3MOP -> NADH + CO2 + 2-Methylbutyryl-CoA  (cytosol)
Subsystem: L-isoleucine degradation I

1. 4-methyl-2-oxopentanoate:NAD+ oxidoreductase (CoA-mehtylpropanoylating), EC 1.2.1.25
   NAD + CoA + 4MOP -> NADH + CO2 + Isovaleryl-CoA  (cytosol)
Subsystem: L-leucine degradation I

1. hydrogen-sulfide:NADP+ oxidoreductase, EC 1.8.1.2, 1.8.2.2
   3 NADPH + 3 H+ + Sulfite -> 3 H2O + 3 NADP + H2S  (cytosol)
Subsystem: Sulfur metabolism